Path2Models BMID000000140583: Riboflavin metabolism
Organism: Burkholderia mallei (strain SAVP1)
14 reactions and 19 genes.
The model assigns no subsystems; reactions are grouped by the KEGG pathway of their KEGG reaction, so a group may be only a fragment of its pathway. Arrows are two-way because the pipeline did not curate directions.

- H(+) + ATP + flavin mononucleotide <-> diphosphate(3-) + FAD in the intracellular. ATP:FMN adenylyltransferase (EC 2.7.7.2), encoded by BMASAVP1_A2657 or MetaCyc_GHFL_2656_MONOMER. KEGG R00161.
- 3 H2O + GTP <-> 2 H(+) + diphosphate(3-) + formate + 2,5-diamino-4-hydroxy-6-(5-phosphonatoribosylamino)pyrimidine(3-) in the intracellular. GTP 7,8-8,9-dihydrolase (diphosphate-forming) (EC 3.5.4.25), encoded by BMASAVP1_0035 or BMASAVP1_0332 or BMASAVP1_A0764 or MetaCyc_GHFL_5044_MONOMER or MetaCyc_GHFL_765_MONOMER or MetaCyc_GHFL_3567_MONOMER or MetaCyc_GHFL_3865_MONOMER. KEGG R00425.
- H(+) + H2O + 2,5-diamino-4-hydroxy-6-(5-phosphonatoribosylamino)pyrimidine(3-) <-> NH4(+) + 5-amino-6-(5-phospho-D-ribosylamino)uracil in the intracellular. 2,5-Diamino-6-hydroxy-4-(5-phosphoribosylamino)-pyrimidine 2-aminohydrolase (EC 3.5.4.26), encoded by BMASAVP1_A0767 or MetaCyc_GHFL_768_MONOMER. KEGG R03459.
- H(+) + 5-amino-6-(5-phospho-D-ribosylamino)uracil + NADPH <-> 5-amino-6-(5-phospho-D-ribitylamino)uracil + NADP(+) in the intracellular. 5-amino-6-(5-phosphoribitylamino)uracil:NADP+ 1'-oxidoreductase (EC 1.1.1.193), encoded by BMASAVP1_A0767 or MetaCyc_GHFL_768_MONOMER. KEGG R03458.
- 5-amino-6-(D-ribitylamino)uracil + phosphate <-> 5-amino-6-(5-phospho-D-ribitylamino)uracil + H2O in the intracellular. R07280 (EC 3.1.3.-), no gene assigned. KEGG R07280.
- 2 H(+) + flavin mononucleotide + NADPH <-> FMNH2 + NADP(+) in the intracellular. FMNH2:NADP+ oxidoreductase (EC 1.5.1.-, 1.5.1.29, 1.5.1.38, 1.5.1.39), no gene assigned. KEGG R05706.
- 5,6-dimethylbenzimidazole + H2O + D-erythrose 4-phosphate(2-) <-> FMNH2 + dioxygen in the intracellular. R09083 (EC 1.14.99.40), encoded by BMASAVP1_A0862. KEGG R09083.
- H(+) + 1-deoxy-L-glycero-tetrulose 4-phosphate + formate <-> D-ribulose 5-phosphate(2-) in the intracellular. D-ribulose 5-phosphate formate-lyase (L-3,4-dihydroxybutan-2-one 4-phosphate-forming) (EC 4.1.99.12), encoded by BMASAVP1_A0764 or BMASAVP1_A2716 or MetaCyc_GHFL_2715_MONOMER. KEGG R07281.
- H2O + flavin mononucleotide <-> riboflavin + phosphate in the intracellular. riboflavin-5-phosphate phosphohydrolase (acid optimum) (EC 3.1.3.-, 3.1.3.2), encoded by BMASAVP1_A1411. KEGG R00548.
- H(+) + flavin mononucleotide + ADP <-> riboflavin + ATP in the intracellular. ATP:riboflavin 5'-phosphotransferase (EC 2.7.1.26), encoded by BMASAVP1_A2657 or MetaCyc_GHFL_2656_MONOMER. KEGG R00549.
- H(+) + riboflavin + 5-amino-6-(D-ribitylamino)uracil <-> H(+) + 2 6,7-dimethyl-8-(1-D-ribityl)lumazine in the intracellular. 6,7-Dimethyl-8-(1-D-ribityl)lumazine:6,7-dimethyl-8-(1-D-ribityl)lumazine 2,3-butanediyltransferase (EC 2.5.1.9), encoded by BMASAVP1_A0766 or MetaCyc_GHFL_767_MONOMER. KEGG R00066.
- H(+) + 6,7-dimethyl-8-(1-D-ribityl)lumazine + 2 H2O + phosphate <-> H(+) + 1-deoxy-L-glycero-tetrulose 4-phosphate + 5-amino-6-(D-ribitylamino)uracil in the intracellular. 5-amino-6-(D-ribitylamino)uracil butanedionetransferase (EC 2.5.1.78, 2.5.1.9), encoded by BMASAVP1_A0763 or MetaCyc_GHFL_764_MONOMER. KEGG R04457.
- H(+) + CDP + flavin mononucleotide <-> riboflavin + CTP(3-) in the intracellular. CTP:riboflavin 5'-phosphotransferase (EC 2.7.1.161), encoded by BMASAVP1_A2657. KEGG R08574.
- 3 H2O + GTP <-> 2 H(+) + 2-amino-5-formylamino-6-(1-D-ribosylamino)pyrimidin-4(3H)-one 5'-phosphate + 2 phosphate in the intracellular. GTP 8,9-hydrolase (phosphate-forming) (EC 3.5.4.29), encoded by MetaCyc_GHFL_5044_MONOMER. KEGG R07306.